Tyrosine metabolism in Variovorax paradoxus 110B
Subsystem of EMBL GEMs Variovorax paradoxus 110B, a genome-scale metabolic model of Variovorax paradoxus 110B. It holds 6 reactions and 8 genes.
The model file names no subsystems; reactions are grouped by the subsystem or pathway that their identifiers have in BiGG, VMH, KEGG or MetaCyc, so a group may be only a fragment of its pathway.

1. 4 Hydroxyphenylpyruvateoxygen oxidoreductase, EC 1.13.11.27
   3-(4-Hydroxyphenyl)pyruvate + O2 → CO2 + Homogentisate  (cytosol)
   Genes: hppD [WP_019658473_1]

2. Homogentisateoxygen 1 2 oxidoreductase  decyclizing, EC 1.13.11.5
   O2 + Homogentisate → H+ + 4 Maleylacetoacetate  (cytosol)
   Genes: hmgA [WP_019655418_1]

3. Maleylacetoacetate isomerase, EC 5.2.1.2
   4 Maleylacetoacetate → 4 Fumarylacetoacetate  (cytosol)
   Genes: WP_019653269.1

4. Fumarylacetoacetase, EC 3.7.1.2
   H2O + 4 Fumarylacetoacetate → Acetoacetate + Fumarate + H+  (cytosol)
   Genes: WP_019655416.1

5. 2-hydroxyhepta-2,4-diene-1,7-dioate isomerase
   2-Hydroxyhepta-2-4-dienedioate ⇌ 2-Oxohept-3-ene-1,7-dioate  (cytosol)
   Genes: WP_019658006.1 or WP_019658603.1

6. 2-oxo-hept-3-ene-1,7-dioate hydratase, EC 4.2.1.-
   H2O + 2-Oxohept-3-ene-1,7-dioate → 2,4-Dihydroxyhept-2-enedioate  (cytosol)
   Genes: WP_019657999.1 or WP_080647807.1

Genes: hppD, WP_019655416.1, hmgA, WP_019658006.1, WP_019658603.1, WP_019653269.1, WP_019657999.1, WP_080647807.1